166 (SBRG/bigg_models), a genome-scale metabolic model of an organism or community that the file does not name: subsystems with one or two reactions

- Salmochelin-S4-Fe-III [extracellular] + H+ [periplasm] => H+ [cytosol] + Salmochelin-S4-Fe-III [periplasm]. Salmochelin S4 Fe III transport via ton system extracellular, encoded by (UM146_06015 or UM146_12315) and (UM146_10810 and UM146_01340 and UM146_01335).
Subsystem: Transport Outer Membrane

- H2O + Urocanate => 4-Imidazolone-5-propanoate in the cytosol. UROCANH, no gene assigned. Closed in the default model.
Subsystem: Histidine metabolism

- 2 H+ + Uracil + alpha-D-Ribose 5-phosphate => H2O + Pseudouridine 5-phosphate in the cytosol. Pseudouridylate synthase, encoded by UM146_03730.
Subsystem: Translation

- L-Galactonate [periplasm] + H+ [periplasm] => H+ [cytosol] + L-Galactonate [cytosol]. L-galactonate transport via proton symport (periplasm), encoded by UM146_20065.
Subsystem: Tranpsort, Inner Membrane

- 2-Oxoglutarate + L-Tryptophan <=> L-Glutamate + Indolepyruvate in the cytosol. Tryptophan transaminase (EC 2.6.1.27), encoded by UM146_20410 or UM146_20410.
Subsystem: Tryptophan metabolism

- 3-Oxoadipyl-CoA + Coenzyme A => Succinyl-CoA + Acetyl-CoA in the cytosol. 3-oxoadipyl-CoA thiolase (EC 2.3.1.16, 2.3.1.174), encoded by UM146_02205.
Subsystem: Benzoate degradation

- Isochorismate => Pyruvate + salicylate in the cytosol. Salicylate synthase (EC 4.2.99.21), encoded by UM146_07315.
Subsystem: siderophore biosynthesis

- Iron [extracellular] <=> Iron [periplasm]. Iron transporter, encoded by UM146_07300 or UM146_07305.
- Iron [periplasm] <=> Iron [cytosol]. Iron transporter, encoded by UM146_07300 or UM146_07305.
Subsystem: iron metabolism

- dAMP + ATP <=> ADP + dADP in the cytosol. DAMPK, encoded by UM146_14990.
Subsystem: purine metabolism

- Penicillin G [extracellular] <=> Penicillin G [periplasm]. Penicillin transport via outer membrane porin, encoded by UM146_16010 or UM146_12900 or UM146_10035 or UM146_05725.
- 6 Aminopenicillanic acid [extracellular] <=> 6 Aminopenicillanic acid [periplasm]. 6 aminopenicillanic acid transport via outer membrane porin, encoded by UM146_16010 or UM146_12900 or UM146_10035 or UM146_05725.
Subsystem: penicillin breakdown

- periplasmic lipid A binding protein + 1' Phosphoethanolamin lipidIVa => 1' Phosphoethanolamin lipidIVa in the periplasm. Phosphoethanolamine lipid IVa transport via vector periplasm to extracellular, encoded by (UM146_00375 and UM146_21565 and UM146_21570) or (UM146_00375 and UM146_21565 and UM146_21570 and UM146_00385).
- 1' Phosphoethanolamin lipidIVa [periplasm] => periplasmic lipid A binding protein [periplasm] + 1' Phosphoethanolamin lipidIVa [extracellular]. Phosphoethanolamine lipid IVa transport via vector periplasm to extracellular, encoded by UM146_23065 and UM146_14310.
Subsystem: Lipopolysaccharide Biosynthesis Recycling

- Phenylacetic acid [extracellular] <=> Phenylacetic acid [periplasm]. Phenylacetic acid transport via outer membrane porin, encoded by UM146_16010 or UM146_12900 or UM146_10035 or UM146_05725.
Subsystem: Aromatic Acid Breakdown